One subsystem of AGORA2 Staphylococcus epidermidis NIHLM001, a genome-scale metabolic model of Staphylococcus epidermidis NIHLM001, version 2.01: 24 reactions and 32 genes.

- 5 Methyltetrahydropteroyltri L glutamate + S-Adenosyl-L-homocysteine + proton <-> S-Adenosyl-L-methionine + Tetrahydropteroyltri L glutamate in the cytosol. Methyltransferase (EC 2.1.1.-), encoded by HMPREF9975_RS08705 or WP_002468649.1. MetaNetX MNXR29256.
- 3 S-Adenosyl-L-methionine <-> 3 5-Methylthioadenosine + 4 proton + Nicotianamine in the cytosol. S-adenosyl-L-methionine:S-adenosyl-L-methionine 3-amino-3-carboxypropyltransferase, encoded by HMPREF9975_RS01745 or WP_002503304.1 or cysK.
- S-Adenosyl-L-homocysteine + Water <-> Adenosine + L-homocysteine in the cytosol. Adenosylhomocysteinase (EC 3.3.1.1), encoded by EQW00_RS04715. MetaNetX MNXR578.
- L-homocysteine + L-serine -> L-cystathionine + Water in the cytosol. Cystathionine Beta-Synthase (EC 4.2.1.22), encoded by 979219.3.2167_5.peg or 979219.3.770_8.peg. Rhea 10115; KEGG R01290; MetaNetX MNXR97019.
- L-cystathionine + Water -> 2-Oxobutanoate + L-cysteine + Ammonium in the cytosol. Cystathionine G-Lyase (EC 4.4.1.1), encoded by HMPREF9975_RS08410. Rhea 14008; KEGG R01001; MetaNetX MNXR97012.
- Water + O-Succinyl-L-homoserine <-> 2-Oxobutanoate + proton + Ammonium + Succinate in the cytosol. O-succinylhomoserine lyase (elimination), reversible (EC 4.2.99.9), encoded by WP_002503285.1 or EQW00_RS11640 or HMPREF9975_RS08690. MetaNetX MNXR84197.
- L-cysteine + O-Succinyl-L-homoserine <-> L-cystathionine + proton + Succinate in the cytosol. O-succinylhomoserine lyase reversible (EC 4.2.99.9), encoded by WP_002503285.1 or HMPREF9975_RS08690 or EQW00_RS11640. MetaNetX MNXR15065.
- L-cystathionine + Water -> L-homocysteine + Ammonium + Pyruvate in the cytosol. cystathionine b-lyase (EC 4.4.1.8), encoded by 979219.3.709_18.peg. MetaNetX MNXR93712.
- 5 Methyltetrahydropteroyltri L glutamate + L-homocysteine -> L-methionine + Tetrahydropteroyltri L glutamate in the cytosol. 5 methyltetrahydropteroyltriglutamate homocysteine S methyltransferase (EC 2.1.1.14), encoded by 979219.3.707_18.peg. MetaNetX MNXR7613.
- ATP + Water + L-methionine -> S-Adenosyl-L-methionine + hydrogenphosphate + Diphosphate in the cytosol. Methionine Adenosyltransferase (EC 2.5.1.6), encoded by HMPREF9975_RS02035. Rhea 21083; KEGG R00177; MetaNetX MNXR101407.
- L-Methionine Sulfoxide + Reduced thioredoxin <-> Water + L-methionine + Oxidized thioredoxin in the cytosol. L-methionine-S-oxide reductase, reversible (EC 1.8.4.13, 1.8.4.14), encoded by HMPREF9975_RS07950 or HMPREF9975_RS09940. MetaNetX MNXR83306.
- O-Acetyl-L-serine + Reduced thioredoxin + thiosulfate(2-) <-> Acetate + L-cysteine + proton + Sulfite + Oxidized thioredoxin in the cytosol. cysteine synthase (Thiosulfate) (EC 2.5.1.47), encoded by WP_002503304.1 or cysK or HMPREF9975_RS01745. MetaNetX MNXR82091.
- L-cysteine + Water -> Hydrogen sulfide + Ammonium + Pyruvate in the cytosol. Cysteine Desulfhydrase (EC 4.4.1.1), encoded by HMPREF9975_RS08410 or (HMPREF9975_RS08695 or WP_002503284.1). MetaNetX MNXR82085.
- O-Acetyl-L-serine + Hydrogen sulfide -> Acetate + L-cysteine + proton in the cytosol. cysteine synthase (EC 2.5.1.47), encoded by 979219.3.2167_5.peg or 979219.3.770_8.peg. MetaNetX MNXR30965.
- O-Acetyl-L-homoserine + L-cysteine -> Acetate + L-cystathionine + proton in the cytosol. O-Acetyl-L-homoserine succinate-lyase (adding cysteine) (EC 2.5.1.48), encoded by 979219.3.710.peg. MetaNetX MNXR79604.
- 3-mercaptopyruvate + Sulfite -> Pyruvate + thiosulfate(2-) in the cytosol. 3-Mercaptopyruvate:Cyanide Sulfurtransferase (EC 2.8.1.2), encoded by HMPREF9975_RS05935. Rhea 21743; KEGG R03105.
- S-Adenosyl-L-homocysteine + Water <-> Adenine + S-Ribosyl-L-homocysteine in the cytosol. S-adenosylhomocysteine nucleosidase reversible (EC 3.2.2.9), encoded by HMPREF9975_RS10030 and HMPREF9975_RS10030. MetaNetX MNXR579.
- S-Ribosyl-L-homocysteine -> 4,5-dihydroxy-2,3-pentanedione + L-homocysteine in the cytosol. S-ribosylhomocysteine cleavage enzyme (EC 4.4.1.21), encoded by HMPREF9975_RS03715 or WP_002503658.1. MetaNetX MNXR4623.
- Acetyl-CoA + L-homoserine <-> O-Acetyl-L-homoserine + Coenzyme A in the cytosol. homoserine O-trans-acetylase (EC 2.3.1.31), encoded by 979219.3.662.peg. MetaNetX MNXR3046.
- 3-Mercaptolactate + Nicotinamide adenine dinucleotide <-> proton + 3-mercaptopyruvate + Nicotinamide adenine dinucleotide - reduced in the cytosol. 3-Mercaptolactate:NAD+ Oxidoreductase (EC 1.1.1.27), encoded by HMPREF9975_RS09385 or WP_002503222.1. MetaNetX MNXR69411.
- hydrogen cyanide + 3-mercaptopyruvate -> proton + Pyruvate + thiocyanate in the cytosol. 3-Mercaptopyruvate Sulfurtransferase (EC 2.8.1.2), encoded by HMPREF9975_RS05935. KEGG R03106; MetaNetX MNXR101422.
- Phosphoadenosine phosphosulfate + Reduced thioredoxin -> 2 proton + adenosine 3,5-bismonophosphate(4-) + Sulfite + Oxidized thioredoxin in the cytosol. RE3009C, encoded by HMPREF9975_RS09220 and HMPREF9975_RS09220. MetaNetX MNXR83571.
- Acetyl-CoA + L-serine -> O-Acetyl-L-serine + Coenzyme A in the cytosol. Serine acetyltransferase (EC 2.3.1.30), encoded by 979219.3.2226_1.peg or 979219.3.826_3.peg. MetaNetX MNXR4808.
- L-serine -> Ammonium + Pyruvate in the cytosol. L-Serine Ammonia-Lyase Ec:4.3.1.17, encoded by HMPREF9975_RS00265 and HMPREF9975_RS00260. MetaNetX MNXR84190.

Genes: HMPREF9975_RS08705, WP_002468649.1, EQW00_RS04715, HMPREF9975_RS10030, HMPREF9975_RS01745, WP_002503304.1, cysK, HMPREF9975_RS08410, HMPREF9975_RS08695, WP_002503284.1, 979219.3.2167_5.peg, 979219.3.770_8.peg, 979219.3.709_18.peg, HMPREF9975_RS05935, 979219.3.662.peg, HMPREF9975_RS09385, WP_002503222.1, HMPREF9975_RS02035, 979219.3.710.peg, HMPREF9975_RS07950, HMPREF9975_RS09940, 979219.3.707_18.peg, HMPREF9975_RS09220, HMPREF9975_RS03715, WP_002503658.1, 979219.3.2226_1.peg, 979219.3.826_3.peg, WP_002503285.1, HMPREF9975_RS08690, EQW00_RS11640, HMPREF9975_RS00265, HMPREF9975_RS00260

Subsystem: Methionine and cysteine metabolism